One subsystem of AGORA2 Escherichia coli str K 12 substr MG1655star, a genome-scale metabolic model of Escherichia coli str K 12 substr MG1655star, version 2.01: 27 reactions and 18 genes.

1. oxidoreductase, EC 1.14.13.-
   2-Octaprenyl-3-methyl-6-methoxy-1,4-benzoquinone + NADPH + O2 -> H2O + NADP+ + 2-Octaprenyl-3-methyl-5-hydroxy-6-methoxy-1,4-benzoquinone  (cytosol)
   Genes: 879462.4.665_16.peg
   MetaNetX MNXR60025

2. 3-demethylubiquinone-9 3-o-methyltransferase, EC 2.1.1.64
   S-Adenosyl-L-methionine + 2-Octaprenyl-3-methyl-5-hydroxy-6-methoxy-1,4-benzoquinone <-> S-Adenosyl-L-homocysteine + Ubiquinone-8  (cytosol)
   Genes: 879462.4.2260_11.peg or 879462.4.2260_11.peg or 879462.4.4349_11.peg or 879462.4.4349_11.peg
   MetaNetX MNXR85363

3. S-adenosylmethione,2-demthylmenaquinone methyltransferase (menaquinone 7)
   S-Adenosyl-L-homocysteine + Menaquinol 7 + NADP+ -> 2-Demethylmenaquinone 7 + S-Adenosyl-L-methionine + NADPH  (cytosol)
   MetaNetX MNXR93929

4. 1,4-dihydroxy-2-naphthoate polyprenyltransferase, EC 2.5.1.74
   2-Demethylmenaquinone 7 + CO2 + NADH + Diphosphate -> 1,4-Dihydroxy-2-naphthoate + all-trans-Heptaprenyl diphosphate + NAD+  (cytosol)
   MetaNetX MNXR79883

5. 1,4-dihydroxy-2-naphthoate octaprenyltransferase
   1,4-Dihydroxy-2-naphthoate + all-trans-Octaprenyl diphosphate -> 2-Demethylmenaquinone 8 + CO2 + H+ + Diphosphate  (cytosol)
   Genes: 879462.4.3966.peg

6. S-adenosylmethione:2-demthylmenaquinone methyltransferase (menaquinone 8)
   2-Demethylmenaquinone 8 + S-Adenosyl-L-methionine <-> S-Adenosyl-L-homocysteine + H+ + Menaquinone 8  (cytosol)
   Genes: 879462.4.3868.peg
   MetaNetX MNXR68360

7. 1,4-dihydroxy-2-naphthoate octaprenyltransferase, EC 2.5.1.74
   1,4-Dihydroxy-2-naphthoate + H+ + all-trans-Octaprenyl diphosphate -> 2-Demethylmenaquinol 8 + CO2 + Diphosphate  (cytosol)
   MetaNetX MNXR55224

8. S-adenosylmethione:2-demthylmenaquinole methyltransferase (menaquinone 8), EC 2.1.1.163
   2-Demethylmenaquinol 8 + S-Adenosyl-L-methionine -> S-Adenosyl-L-homocysteine + H+ + Menaquinol 8  (cytosol)
   MetaNetX MNXR710

9. 3-Dimethylubiquinonol 3-methyltransferase, EC 2.1.1.64
   2-Octaprenyl-3-methyl-5-hydroxy-6-methoxy-1,4-benzoquinol + S-Adenosyl-L-methionine -> S-Adenosyl-L-homocysteine + H+ + Ubiquinol-8  (cytosol)
   MetaNetX MNXR1632

10. 2-octaprenyl-6-hydroxyphenol methylase, EC 2.1.1.222, 2.1.1.64
   2-Octaprenyl-6-hydroxyphenol + S-Adenosyl-L-methionine -> 2-Octaprenyl-6-methoxyphenol + S-Adenosyl-L-homocysteine + H+  (cytosol)
   Genes: 879462.4.2260_11.peg or 879462.4.2260_11.peg or 879462.4.4349_11.peg or 879462.4.4349_11.peg
   MetaNetX MNXR3953

11. 2-octaprenyl-6-methoxyphenol hydroxylase, EC 1.14.13.-
   2-Octaprenyl-6-methoxyphenol + O2 -> 2-Octaprenyl-6-methoxy-1,4-benzoquinone + H2O  (cytosol)
   Genes: 879462.4.2937.peg
   MetaNetX MNXR80794

12. 2-octaprenyl-6-methoxyphenol hydroxylase (anaerobic), EC 1.14.13.-
   2-Octaprenyl-6-methoxyphenol + 2 ATP + 3 H2O + NAD+ -> 2-Octaprenyl-6-methoxy-1,4-benzoquinol + 2 ADP + 3 H+ + NADH + 2 phosphate  (cytosol)

13. 2-Octaprenyl-6-methoxy-benzoquinol methylase, EC 2.1.1.201
   2-Octaprenyl-6-methoxy-1,4-benzoquinol + S-Adenosyl-L-methionine -> 2-Octaprenyl-3-methyl-6-methoxy- 1,4-benzoquinol + S-Adenosyl-L-homocysteine + H+  (cytosol)
   MetaNetX MNXR69584

14. 2-Octaprenyl-3-methyl-6-methoxy-1,4-benzoquinol hydroxylase (anaerobic), EC 1.14.13.-
   2-Octaprenyl-3-methyl-6-methoxy- 1,4-benzoquinol + 2 ATP + 3 H2O + NAD+ -> 2-Octaprenyl-3-methyl-5-hydroxy-6-methoxy-1,4-benzoquinol + 2 ADP + 3 H+ + NADH + 2 phosphate  (cytosol)
   MetaNetX MNXR69587

15. Chorismate pyruvate lyase, EC 4.1.3.40
   chorismate -> 4-hydroxybenzoate + Pyruvate  (cytosol)
   Genes: 879462.4.4075_1.peg
   MetaNetX MNXR1161

16. Hydroxybenzoate octaprenyltransferase, EC 2.5.1.39
   4-hydroxybenzoate + all-trans-Octaprenyl diphosphate -> 3-Octaprenyl-4-hydroxybenzoate + Diphosphate  (cytosol)
   Genes: 879462.4.4076_4.peg
   MetaNetX MNXR55621

17. Octaprenyl-hydroxybenzoate decarboxylase, EC 4.1.1.-
   3-Octaprenyl-4-hydroxybenzoate + H+ -> 2-Octaprenylphenol + CO2  (cytosol)
   Genes: 879462.4.3876_6.peg
   MetaNetX MNXR3978

18. 2-Octaprenylphenol hydroxylase (anaerobic)
   2-Octaprenylphenol + 2 ATP + 3 H2O + NAD+ -> 2-Octaprenyl-6-hydroxyphenol + 2 ADP + 3 H+ + NADH + 2 phosphate  (cytosol)
   MetaNetX MNXR3981

19. 2 succinyl 6 hydroxy 2 4 cyclohexadiene 1 carboxylate synthase, EC 4.2.99.20, 2.2.1.9
   2-Oxoglutarate + H+ + Isochorismate <-> 2-Succinyl-6-hydroxy-2,4-cyclohexadiene-1-carboxylate + CO2 + Pyruvate  (cytosol)
   MetaNetX MNXR27537

20. O-succinylbenzoate-CoA synthase, EC 4.2.1.-
   2-Succinyl-6-hydroxy-2,4-cyclohexadiene-1-carboxylate -> H2O + o-Succinylbenzoate  (cytosol)
   Genes: 879462.4.2292.peg
   MetaNetX MNXR4945

21. o-succinylbenzoate-CoA ligase, EC 6.2.1.26
   ATP + CoA + o-Succinylbenzoate -> AMP + Diphosphate + O-Succinylbenzoyl-CoA  (cytosol)
   Genes: 879462.4.2291.peg
   MetaNetX MNXR4944

22. 1,4-dihydroxy-2-naphthoyl-CoA synthase
   H+ + O-Succinylbenzoyl-CoA -> 1,4-Dihydroxy-2-naphthoyl-CoA + H2O  (cytosol)
   Genes: TAGB_RS11405

23. 1,4-dihydroxy-2-naphthoyl-CoA hydrolase
   1,4-Dihydroxy-2-naphthoyl-CoA + H2O -> CoA + 1,4-Dihydroxy-2-naphthoate + H+  (cytosol)
   Genes: 879462.4.1706.peg

24. naphthoate synthase, EC 4.1.3.36
   O-Succinylbenzoyl-CoA -> CoA + 1,4-Dihydroxy-2-naphthoate  (cytosol)
   Genes: 879462.4.2293.peg
   MetaNetX MNXR3857

25. isochorismate synthase, EC 5.4.99.6
   chorismate <-> Isochorismate  (cytosol)
   Genes: 879462.4.590.peg or 879462.4.2296.peg
   MetaNetX MNXR3070

26. 2-succinyl-5-enolpyruvyl-6-hydroxy-3-cyclohexene-1-carboxylic-acid synthase, EC 2.2.1.9
   2-Oxoglutarate + H+ + Isochorismate -> 2-Succinyl-5-enolpyruvyl-6-hydroxy-3-cyclohexene-1-carboxylate + CO2  (cytosol)
   Genes: 879462.4.2295.peg
   MetaNetX MNXR57284

27. 2-succinyl-6-hydroxy-2,4-cyclohexadiene-1-carboxylate synthase, EC 4.2.99.20
   2-Succinyl-5-enolpyruvyl-6-hydroxy-3-cyclohexene-1-carboxylate -> 2-Succinyl-6-hydroxy-2,4-cyclohexadiene-1-carboxylate + Pyruvate  (cytosol)
   Genes: 879462.4.2294.peg
   MetaNetX MNXR57288

Subsystem: Ubiquinone and other terpenoid-quinone biosynthesis